Microbial metabolism in diverse environments - Beta vulgaris (sugar beet) (part 1 of 2)
KEGG pathway bvg01120
Organism: Beta vulgaris (sugar beet) (Eukaryotes > Plants > Eudicots > Goosefoot family)
Genes are placed on KEGG's reference pathway by orthology. The organism may not use every step.
Only part of this genome's gene assignments is listed here.
Class: Pathway map

## Pentose phosphate pathway (Pentose phosphate cycle) (module M00004, complete in this genome)
1. beta-D-Glucose 6-phosphate <=> D-Glucono-1,5-lactone 6-phosphate. beta-D-Glucose 6-phosphate + NADP+ <=> D-Glucono-1,5-lactone 6-phosphate + NADPH + H+ (R02736, EC 1.1.1.363, 1.1.1.49). Catalysed by glucose-6-phosphate 1-dehydrogenase: 104890663, 104895811, 104897526, 104902995. Alternatively: beta-D-Glucose 6-phosphate + NAD+ <=> D-Glucono-1,5-lactone 6-phosphate + NADH + H+ (R10907, EC 1.1.1.363). Catalysed by glucose-6-phosphate 1-dehydrogenase: 104890663, 104895811, 104897526, 104902995.
2. D-Glucono-1,5-lactone 6-phosphate <=> 6-Phospho-D-gluconate. D-Glucono-1,5-lactone 6-phosphate + H2O <=> 6-Phospho-D-gluconate (R02035, EC 3.1.1.31). Catalysed by 6-phosphogluconolactonase: 104888170, 104888171, 104895771.
3. 6-Phospho-D-gluconate <=> D-Ribulose 5-phosphate. 6-Phospho-D-gluconate + NADP+ <=> D-Ribulose 5-phosphate + CO2 + NADPH + H+ (R01528, EC 1.1.1.44). Catalysed by 6-phosphogluconate dehydrogenase: LOC104892666 (104892666), LOC104896287 (104896287). Alternatively: 6-Phospho-D-gluconate + NAD+ <=> D-Ribulose 5-phosphate + CO2 + NADH + H+ (R10221, EC 1.1.1.343). Catalysed by 6-phosphogluconate dehydrogenase: LOC104892666, LOC104896287.
4. D-Ribulose 5-phosphate <=> D-Xylulose 5-phosphate (R01529, EC 5.1.3.1). Catalysed by ribulose-phosphate 3-epimerase: 104887275, 104894019.
5. From the product of step 3: D-Ribulose 5-phosphate <=> D-Ribose 5-phosphate. D-Ribose 5-phosphate <=> D-Ribulose 5-phosphate (R01056, EC 5.3.1.6). Catalysed by ribose 5-phosphate isomerase A: 104890380, 104891122.
6. D-Ribose 5-phosphate + D-Xylulose 5-phosphate <=> Sedoheptulose 7-phosphate + D-Glyceraldehyde 3-phosphate. Sedoheptulose 7-phosphate + D-Glyceraldehyde 3-phosphate <=> D-Ribose 5-phosphate + D-Xylulose 5-phosphate (R01641, EC 2.2.1.1). Catalysed by transketolase: 104888662, 104905987.
7. Sedoheptulose 7-phosphate + D-Glyceraldehyde 3-phosphate <=> D-Erythrose 4-phosphate + D-Fructose 6-phosphate (R08575, EC 2.2.1.2). Catalysed by transaldolase: 104892055, 104897452.
8. D-Erythrose 4-phosphate + D-Xylulose 5-phosphate <=> D-Fructose 6-phosphate + D-Glyceraldehyde 3-phosphate. D-Fructose 6-phosphate + D-Glyceraldehyde 3-phosphate <=> D-Erythrose 4-phosphate + D-Xylulose 5-phosphate (R01067, EC 2.2.1.1). Catalysed by transketolase: 104888662, 104905987.
9. D-Fructose 6-phosphate <=> alpha-D-Glucose 6-phosphate. alpha-D-Glucose 6-phosphate <=> D-Fructose 6-phosphate (R13199, EC 5.3.1.9). Catalysed by glucose-6-phosphate isomerase: 104891360, 104893126.
10. alpha-D-Glucose 6-phosphate <=> beta-D-Glucose 6-phosphate (R02739, EC 5.1.3.15, 5.3.1.9). Catalysed by glucose-6-phosphate 1-epimerase: 104886671, 104892202, 104895044, 104896765, 104902386; glucose-6-phosphate isomerase: 104891360, 104893126.

## C4-dicarboxylic acid cycle, NAD - malic enzyme type (module M00171, complete in this genome)
1. Phosphoenolpyruvate <=> Oxaloacetate. Orthophosphate + Oxaloacetate <=> H2O + Phosphoenolpyruvate + CO2 (R00345, EC 4.1.1.31). Catalysed by phosphoenolpyruvate carboxylase: 104891399, 104896344, 104903486.
2. Oxaloacetate <=> L-Aspartate. L-Aspartate + 2-Oxoglutarate <=> Oxaloacetate + L-Glutamate (R00355, EC 2.6.1.1). Catalysed by aspartate aminotransferase, cytoplasmic: 104902228, 104906385; aspartate aminotransferase, mitochondrial: 104903410.
3. L-Aspartate <=> Oxaloacetate. Reaction R00355 (104902228, 104906385, 104903410), as in step 2 of module M00171.
4. Oxaloacetate <=> (S)-Malate. (S)-Malate + NAD+ <=> Oxaloacetate + NADH + H+ (R00342, EC 1.1.1.37). Catalysed by malate dehydrogenase: nr1 (104887939), 104905328; malate dehydrogenase: LOC104891410 (104891410), LOC104894044 (104894044), LOC104895842 (104895842), LOC104908004 (104908004).
5. (S)-Malate <=> Pyruvate. (S)-Malate + NAD+ <=> Pyruvate + CO2 + NADH + H+ (R00214, EC 1.1.1.39). Catalysed by malate dehydrogenase (decarboxylating): 104888560, 104905215.
6. Pyruvate <=> L-Alanine. L-Alanine + 2-Oxoglutarate <=> Pyruvate + L-Glutamate (R00258, EC 2.6.1.2). Catalysed by alanine transaminase: 104899678; glutamate--glyoxylate aminotransferase: 104897276.
7. L-Alanine <=> Pyruvate. Reaction R00258 (104899678, 104897276), as in step 6 of module M00171.
8. Pyruvate <=> Phosphoenolpyruvate. ATP + Pyruvate + Orthophosphate <=> AMP + Phosphoenolpyruvate + Diphosphate (R00206, EC 2.7.9.1). Catalysed by pyruvate, orthophosphate dikinase: 104899112.

## C4-dicarboxylic acid cycle, NADP - malic enzyme type (module M00172, complete in this genome)
1. Phosphoenolpyruvate <=> Oxaloacetate. Reaction R00345 (104891399, 104896344, 104903486), as in step 1 of module M00171.
2. Oxaloacetate <=> (S)-Malate. (S)-Malate + NADP+ <=> Oxaloacetate + NADPH + H+ (R00343, EC 1.1.1.82). Catalysed by malate dehydrogenase (NADP+): 104884197.
3. (S)-Malate <=> Pyruvate + CO2. (S)-Malate + NADP+ <=> Pyruvate + CO2 + NADPH + H+ (R00216, EC 1.1.1.40). Catalysed by malate dehydrogenase (oxaloacetate-decarboxylating)(NADP+): 104883143, 104885693, 104902285.
4. Pyruvate <=> Phosphoenolpyruvate. Reaction R00206 (104899112), as in step 8 of module M00171.

## Assimilatory nitrate reduction, nitrate => ammonia (module M00531, complete in this genome)
1. Nitrate <=> Nitrite. Nitrite + NAD+ + H2O <=> Nitrate + NADH + H+ (R00794, EC 1.7.1.1, 1.7.1.2). Catalysed by nitrate reductase (NAD(P)H): LOC104887841 (104887841). Alternatively: Nitrite + NADP+ + H2O <=> Nitrate + NADPH + H+ (R00796, EC 1.7.1.2, 1.7.1.3). Catalysed by nitrate reductase (NAD(P)H): LOC104887841.
2. Nitrite <=> Ammonia. Ammonia + 2 H2O + 6 Oxidized ferredoxin <=> Nitrite + 6 Reduced ferredoxin + 6 H+ (R00790, EC 1.7.7.1). Catalysed by ferredoxin-nitrite reductase: 104891570.

## Reductive pentose phosphate cycle (Calvin cycle) (module M00165, partly present)
1. CO2 + D-Ribulose 1,5-bisphosphate <=> 3-Phospho-D-glycerate. D-Ribulose 1,5-bisphosphate + CO2 + H2O <=> 2 3-Phospho-D-glycerate (R00024, EC 4.1.1.39). Catalysed by ribulose-bisphosphate carboxylase small chain: 104886961, 104906047, 104906053, 104906059, 104906081.
2. 3-Phospho-D-glycerate <=> 3-Phospho-D-glyceroyl phosphate. ATP + 3-Phospho-D-glycerate <=> ADP + 3-Phospho-D-glyceroyl phosphate (R01512, EC 2.7.2.3). Catalysed by phosphoglycerate kinase: 104887096, 104887103, 104898656.
3. 3-Phospho-D-glyceroyl phosphate <=> D-Glyceraldehyde 3-phosphate. D-Glyceraldehyde 3-phosphate + Orthophosphate + NAD+ <=> 3-Phospho-D-glyceroyl phosphate + NADH + H+ (R01061, EC 1.2.1.12). Catalysed by glyceraldehyde 3-phosphate dehydrogenase (phosphorylating): 104893518, 104897637, 104906366. Alternatively: D-Glyceraldehyde 3-phosphate + Orthophosphate + NADP+ <=> 3-Phospho-D-glyceroyl phosphate + NADPH + H+ (R01063, EC 1.2.1.13). Catalysed by glyceraldehyde-3-phosphate dehydrogenase (NADP+) (phosphorylating): 104901009, 104907408.
4. D-Glyceraldehyde 3-phosphate <=> Glycerone phosphate (R01015, EC 5.3.1.1). Catalysed by triosephosphate isomerase (TIM): LOC104900108 (104900108), LOC104903984 (104903984), LOC104904128 (104904128).
5. D-Glyceraldehyde 3-phosphate + Glycerone phosphate <=> D-Fructose 1,6-bisphosphate. D-Fructose 1,6-bisphosphate <=> Glycerone phosphate + D-Glyceraldehyde 3-phosphate (R01068, EC 4.1.2.13). Catalysed by fructose-bisphosphate aldolase, class I: 104887224, LOC104890526 (104890526), LOC104892005 (104892005), LOC104895124 (104895124), LOC104898399 (104898399), LOC104898474 (104898474), LOC104904258 (104904258).
6. D-Fructose 1,6-bisphosphate <=> D-Fructose 6-phosphate. D-Fructose 1,6-bisphosphate + H2O <=> D-Fructose 6-phosphate + Orthophosphate (R00762, EC 3.1.3.11). Catalysed by fructose-1,6-bisphosphatase I: 104893633, 104893698, 104895737, 104904724.
7. D-Fructose 6-phosphate + D-Glyceraldehyde 3-phosphate <=> D-Erythrose 4-phosphate + D-Xylulose 5-phosphate. Reaction R01067 (104888662, 104905987), as in step 8 of module M00004.
8. D-Erythrose 4-phosphate + Glycerone phosphate <=> Sedoheptulose 1,7-bisphosphate. Sedoheptulose 1,7-bisphosphate <=> Glycerone phosphate + D-Erythrose 4-phosphate (R01829, EC 4.1.2.13). Catalysed by fructose-bisphosphate aldolase, class I: 104887224, LOC104890526, LOC104892005, LOC104895124, LOC104898399, LOC104898474, LOC104904258.
9. From the product of step 7: D-Erythrose 4-phosphate + D-Fructose 6-phosphate <=> Sedoheptulose 7-phosphate + D-Glyceraldehyde 3-phosphate. Reaction R08575 (104892055, 104897452), as in step 7 of module M00004.
10. From the product of step 8: Sedoheptulose 1,7-bisphosphate <=> Sedoheptulose 7-phosphate. Sedoheptulose 1,7-bisphosphate + H2O <=> Sedoheptulose 7-phosphate + Orthophosphate (R01845, EC 3.1.3.37). Catalysed by sedoheptulose-bisphosphatase: 104903703.
11. Sedoheptulose 7-phosphate + D-Glyceraldehyde 3-phosphate <=> D-Ribose 5-phosphate + D-Xylulose 5-phosphate. Reaction R01641 (104888662, 104905987), as in step 6 of module M00004.
12. D-Ribose 5-phosphate <=> D-Ribulose 5-phosphate. Reaction R01056 (104890380, 104891122), as in step 5 of module M00004.
13. From the product of step 11: D-Xylulose 5-phosphate <=> D-Ribulose 5-phosphate. Reaction R01529 (104887275, 104894019), as in step 4 of module M00004.
14. D-Ribulose 5-phosphate <=> D-Ribulose 1,5-bisphosphate. ATP + D-Ribulose 5-phosphate <=> ADP + D-Ribulose 1,5-bisphosphate (R01523, EC 2.7.1.19). Catalysed by phosphoribulokinase: LOC104893060 (104893060).

## Further reactions
Acetyl-CoA <=> Malonyl-CoA. ATP + Acetyl-CoA + HCO3- <=> ADP + Orthophosphate + Malonyl-CoA (R00742, EC 6.4.1.2). Catalysed by acetyl-CoA carboxylase, biotin carboxylase subunit: LOC104901389 (104901389); acetyl-CoA carboxylase carboxyl transferase subunit alpha: 104888616, 104898138; acetyl-CoA carboxylase biotin carboxyl carrier protein: 104892559, 104894718; acetyl-CoA carboxylase / biotin carboxylase 1: 104898085.
3-Hydroxypropionyl-CoA <=> Propenoyl-CoA. 3-Hydroxypropionyl-CoA <=> Propenoyl-CoA + H2O (R03045, EC 4.2.1.17). Catalysed by enoyl-CoA hydratase: 104888463.
Succinate <=> Fumarate. Quinone + Succinate <=> Hydroquinone + Fumarate (R02164, EC 1.3.5.1). Catalysed by succinate dehydrogenase (ubiquinone) flavoprotein subunit: 104895015; succinate dehydrogenase (ubiquinone) iron-sulfur subunit: 104895692, 104902827; succinate dehydrogenase (ubiquinone) cytochrome b560 subunit: LOC104902643 (104902643).
Fumarate <=> (S)-Malate. (S)-Malate <=> Fumarate + H2O (R01082, EC 4.2.1.2). Catalysed by fumarate hydratase, class II: LOC104895486 (104895486).
Succinate semialdehyde <=> 4-Hydroxybutanoic acid. 4-Hydroxybutanoic acid + NADP+ <=> Succinate semialdehyde + H+ + NADPH (R09281, EC 1.1.1.-). Catalysed by glyoxylate/succinic semialdehyde reductase: 104894491, 104899804.
Crotonoyl-CoA <=> (S)-3-Hydroxybutanoyl-CoA. (S)-3-Hydroxybutanoyl-CoA <=> Crotonoyl-CoA + H2O (R03026, EC 4.2.1.17). Catalysed by enoyl-CoA hydratase: 104888463.
Acetoacetyl-CoA <=> Acetyl-CoA. 2 Acetyl-CoA <=> CoA + Acetoacetyl-CoA (R00238, EC 2.3.1.9). Catalysed by acetyl-CoA C-acetyltransferase: 104891878, 104902969.
2-Oxoglutarate <=> Isocitrate. Isocitrate + NADP+ <=> 2-Oxoglutarate + CO2 + NADPH + H+ (R00267, EC 1.1.1.42). Catalysed by isocitrate dehydrogenase: 104887067, 104902573, 104906648.
Isocitrate <=> cis-Aconitate. Isocitrate <=> cis-Aconitate + H2O (R01900, EC 4.2.1.3). Catalysed by aconitate hydratase: LOC104891689 (104891689).
cis-Aconitate <=> Citrate. Citrate <=> cis-Aconitate + H2O (R01325, EC 4.2.1.3). Catalysed by aconitate hydratase: LOC104891689.
Citrate <=> Acetyl-CoA. ATP + Citrate + CoA <=> ADP + Orthophosphate + Acetyl-CoA + Oxaloacetate (R00352, EC 2.3.3.8). Catalysed by ATP citrate (pro-S)-lyase: 104888451, 104889162, 104897360.
Oxaloacetate + Acetyl-CoA <=> Citrate. Citrate + CoA <=> Acetyl-CoA + H2O + Oxaloacetate (R00351, EC 2.3.3.1). Catalysed by citrate synthase: 104890070, 104903582, cit1 (104904585).
Isocitrate <=> Oxalosuccinate. Isocitrate + NADP+ <=> Oxalosuccinate + NADPH + H+ (R01899, EC 1.1.1.42). Catalysed by isocitrate dehydrogenase: 104887067, 104902573, 104906648.
Oxalosuccinate <=> 2-Oxoglutarate. Oxalosuccinate <=> 2-Oxoglutarate + CO2 (R00268, EC 1.1.1.42). Catalysed by isocitrate dehydrogenase: 104887067, 104902573, 104906648.
2-Oxoglutarate <=> L-Glutamate. L-Glutamate + NADP+ + H2O <=> 2-Oxoglutarate + Ammonia + NADPH + H+ (R00248, EC 1.4.1.3, 1.4.1.4). Catalysed by glutamate dehydrogenase (NAD(P)+): 104888710; glutamate dehydrogenase (NADP+): 104903683.
Glycine <=> L-Serine. 5,10-Methylenetetrahydrofolate + Glycine + H2O <=> Tetrahydrofolate + L-Serine (R00945, EC 2.1.2.1). Catalysed by glycine hydroxymethyltransferase: 104886493, 104887957, 104889778, 104896715, 104897800.
L-Serine <=> Hydroxypyruvate. L-Serine + Glyoxylate <=> Hydroxypyruvate + Glycine (R00588, EC 2.6.1.45). Catalysed by alanine-glyoxylate transaminase / serine-glyoxylate transaminase / serine-pyruvate transaminase: LOC104890063 (104890063).
Hydroxypyruvate <=> D-Glycerate. D-Glycerate + NAD+ <=> Hydroxypyruvate + NADH + H+ (R01388, EC 1.1.1.29, 1.1.1.81). Catalysed by glycerate dehydrogenase: 104903916; glyoxylate/hydroxypyruvate reductase: 104884730, 104892381.
2-Phospho-D-glycerate <=> Phosphoenolpyruvate. 2-Phospho-D-glycerate <=> Phosphoenolpyruvate + H2O (R00658, EC 4.2.1.11). Catalysed by enolase 1/2/3: 104893952, 104898495, 104900022.
5-Carboxy-2-pentenoyl-CoA <=> (3S)-3-Hydroxyadipyl-CoA. 5-Carboxy-2-pentenoyl-CoA + H2O <=> (3S)-3-Hydroxyadipyl-CoA (R06942, EC 4.2.1.17). Catalysed by enoyl-CoA hydratase: 104888463.
(3S)-3-Hydroxyadipyl-CoA <=> 3-Oxoadipyl-CoA. (3S)-3-Hydroxyadipyl-CoA + NAD+ <=> 3-Oxoadipyl-CoA + NADH + H+ (R06941, EC 1.1.1.157). Catalysed by 3-hydroxybutyryl-CoA dehydrogenase: 104891499, 104908613.
Acetate <=> Acetyl-CoA. ATP + Acetate + CoA <=> AMP + Diphosphate + Acetyl-CoA (R00235, EC 6.2.1.1). Catalysed by acetyl-CoA synthetase: LOC104897088 (104897088); acetate/butyrate---CoA ligase: LOC104888403 (104888403).
Formate + Tetrahydrofolate <=> 10-Formyltetrahydrofolate. Tetrahydrofolate + Formate + ATP <=> ADP + Orthophosphate + 10-Formyltetrahydrofolate (R00943, EC 6.3.4.3). Catalysed by formate--tetrahydrofolate ligase: 104889889.
5,10-Methylenetetrahydrofolate <=> 5-Methyltetrahydrofolate. 5-Methyltetrahydrofolate + NAD+ <=> 5,10-Methylenetetrahydrofolate + NADH + H+ (R07168, EC 1.5.1.54). Catalysed by methylenetetrahydrofolate reductase (NADH): 104889100.
(2R)-3-Sulfolactate <=> 3-Sulfopyruvate. (2R)-3-Sulfolactate + NAD+ <=> 3-Sulfopyruvate + NADH + H+ (R07136, EC 1.1.1.37). Catalysed by malate dehydrogenase: nr1, 104905328; malate dehydrogenase: LOC104891410, LOC104894044, LOC104895842, LOC104908004.
L-Aspartate <=> 4-Phospho-L-aspartate. ATP + L-Aspartate <=> ADP + 4-Phospho-L-aspartate (R00480, EC 2.7.2.4). Catalysed by aspartate kinase: 104897469; bifunctional aspartokinase / homoserine dehydrogenase 1: LOC104888130 (104888130).
4-Phospho-L-aspartate <=> L-Aspartate 4-semialdehyde. L-Aspartate 4-semialdehyde + Orthophosphate + NADP+ <=> 4-Phospho-L-aspartate + NADPH + H+ (R02291, EC 1.2.1.11). Catalysed by aspartate-semialdehyde dehydrogenase: 104902692.
3-Oxopropanoate <=> Acetyl-CoA. 3-Oxopropanoate + CoA + NAD+ <=> Acetyl-CoA + CO2 + NADH + H+ (R00705, EC 1.2.1.18, 1.2.1.27). Catalysed by malonate-semialdehyde dehydrogenase (acetylating) / methylmalonate-semialdehyde dehydrogenase: 104904769, 104904770.
3-Oxopropanoate <=> Acetyl-CoA. 3-Oxopropanoate + CoA + NADP+ <=> Acetyl-CoA + CO2 + NADPH + H+ (R00706, EC 1.2.1.18). Catalysed by malonate-semialdehyde dehydrogenase (acetylating) / methylmalonate-semialdehyde dehydrogenase: 104904769, 104904770.
D-Fructose 6-phosphate <=> D-Fructose 1,6-bisphosphate. ATP + D-Fructose 6-phosphate <=> ADP + D-Fructose 1,6-bisphosphate (R00756, EC 2.7.1.11). Catalysed by 6-phosphofructokinase 1: 104885917, 104896058, 104897825, 104902340, 104903729, 104906202.
Oxaloacetate <=> Phosphoenolpyruvate. ATP + Oxaloacetate <=> ADP + Phosphoenolpyruvate + CO2 (R00341, EC 4.1.1.49). Catalysed by phosphoenolpyruvate carboxykinase (ATP): 104897815.
Sulfate <=> Adenylyl sulfate. ATP + Sulfate <=> Diphosphate + Adenylyl sulfate (R00529, EC 2.7.7.4). Catalysed by 3'-phosphoadenosine 5'-phosphosulfate synthase: 104884601, 104905788.
Adenylyl sulfate <=> 3'-Phosphoadenylyl sulfate. ATP + Adenylyl sulfate <=> ADP + 3'-Phosphoadenylyl sulfate (R00509, EC 2.7.1.25). Catalysed by adenylylsulfate kinase: 104888709, 104894954; 3'-phosphoadenosine 5'-phosphosulfate synthase: 104884601, 104905788.
Sulfite <=> Hydrogen sulfide. Hydrogen sulfide + 6 Oxidized ferredoxin + 3 H2O <=> Sulfite + 6 Reduced ferredoxin + 6 H+ (R00859, EC 1.8.7.1). Catalysed by sulfite reductase (ferredoxin): 104889997.
Acetaldehyde <=> Acetate. Acetaldehyde + NAD+ + H2O <=> Acetate + NADH + H+ (R00710, EC 1.2.1.3). Catalysed by aldehyde dehydrogenase (NAD+): 104889977, 104890532, 104891026, 104894249, 104895106, 104897405, 104897406, 104897407; aldehyde dehydrogenase family 7 member A1: 104899742.
Glycolate <=> Glyoxylate. Glycolate + NADP+ <=> Glyoxylate + NADPH + H+ (R00465, EC 1.1.1.79). Catalysed by glyoxylate/hydroxypyruvate reductase: 104884730, 104892381; glyoxylate/succinic semialdehyde reductase: 104894491, 104899804.
Glycolate <=> Glyoxylate. Glycolate + Oxygen <=> Glyoxylate + Hydrogen peroxide (R00475, EC 1.1.3.15). Catalysed by (S)-2-hydroxy-acid oxidase: 104883850, 104899721, 104907357.
Glycolate <=> Glyoxylate. Glycolate + NAD+ <=> Glyoxylate + NADH + H+ (R00717, EC 1.1.1.29). Catalysed by glycerate dehydrogenase: 104903916.
3-Hydroxypropanoate <=> 3-Oxopropanoate. 3-Hydroxypropanoate + NAD+ <=> 3-Oxopropanoate + NADH + H+ (R01608, EC 1.1.1.59). Catalysed by 3-hydroxyisobutyrate/3-hydroxypropionate dehydrogenase: 104901234.
Succinate <=> Succinyl-CoA. ITP + Succinate + CoA <=> IDP + Orthophosphate + Succinyl-CoA (R00727, EC 6.2.1.4). Catalysed by succinyl-CoA synthetase alpha subunit: LOC104902563 (104902563); succinyl-CoA synthetase beta subunit: LOC104895384 (104895384).
Fumarate + Acetoacetate <=> 4-Fumarylacetoacetate. Acetoacetate + Fumarate <=> 4-Fumarylacetoacetate + H2O (R01364, EC 3.7.1.2). Catalysed by fumarylacetoacetase: LOC104900901 (104900901).
(S)-Malate <=> Glyoxylate. (S)-Malate + CoA <=> Acetyl-CoA + H2O + Glyoxylate (R00472, EC 2.3.3.9). Catalysed by malate synthase: 104893512.
Pyruvate <=> Phosphoenolpyruvate. ATP + Pyruvate <=> ADP + Phosphoenolpyruvate (R00200, EC 2.7.1.40). Catalysed by pyruvate kinase: LOC104886630 (104886630), LOC104888326 (104888326), LOC104889468 (104889468), LOC104892942 (104892942), LOC104894579 (104894579), LOC104895610 (104895610), LOC104898528 (104898528).
Pyruvate <=> Acetyl-CoA. Pyruvate + CoA + NAD+ <=> Acetyl-CoA + CO2 + NADH + H+ (R00209, EC 1.2.1.104). Catalysed by pyruvate dehydrogenase E1 component subunit alpha: 104883630, 104898034; pyruvate dehydrogenase E1 component subunit beta: LOC104883853 (104883853), LOC104893881 (104893881), LOC104897495 (104897495); dihydrolipoyl dehydrogenase: LOC104888407 (104888407), LOC104889141 (104889141); pyruvate dehydrogenase E2 component (dihydrolipoyllysine-residue acetyltransferase): 104887207, 104892739, 104896518, 104905451.
(S)-3-Hydroxybutanoyl-CoA <=> Acetoacetyl-CoA. (S)-3-Hydroxybutanoyl-CoA + NADP+ <=> Acetoacetyl-CoA + NADPH + H+ (R01976, EC 1.1.1.157). Catalysed by 3-hydroxybutyryl-CoA dehydrogenase: 104891499, 104908613.
L-Glutamate <=> L-Glutamine. 2 L-Glutamate + 2 Oxidized ferredoxin <=> L-Glutamine + 2-Oxoglutarate + 2 Reduced ferredoxin + 2 H+ (R00021, EC 1.4.7.1). Catalysed by glutamate synthase (ferredoxin): 104889481.
L-Glutamate <=> L-Glutamine. 2 L-Glutamate + NAD+ <=> L-Glutamine + 2-Oxoglutarate + NADH + H+ (R00093, EC 1.4.1.14). Catalysed by glutamate synthase (NADH): 104888263.
L-Glutamate <=> 2-Oxoglutarate. L-Glutamate + NAD+ + H2O <=> 2-Oxoglutarate + Ammonia + NADH + H+ (R00243, EC 1.4.1.3). Catalysed by glutamate dehydrogenase (NAD(P)+): 104888710.
2-Oxoglutarate <=> Succinyl-CoA. 2-Oxoglutarate + CoA + NAD+ <=> Succinyl-CoA + CO2 + NADH + H+ (R08549, EC 1.2.1.105). Catalysed by 2-oxoglutarate dehydrogenase E1 component: 104904371; dihydrolipoyl dehydrogenase: LOC104888407, LOC104889141; 2-oxoglutarate dehydrogenase E2 component (dihydrolipoamide succinyltransferase): 104884603.
L-Glutamate <=> 4-Aminobutanoate. L-Glutamate <=> 4-Aminobutanoate + CO2 (R00261, EC 4.1.1.15). Catalysed by glutamate decarboxylase: 104895292, 104895293, 104895295, 104901386, 104904013.
4-Aminobutanoate <=> Succinate semialdehyde. 4-Aminobutanoate + Pyruvate <=> Succinate semialdehyde + L-Alanine (R10178, EC 2.6.1.96). Catalysed by 4-aminobutyrate---pyruvate transaminase: 104895371.
L-Glutamate <=> L-Glutamyl-tRNA(Glu). tRNA(Glu) + L-Glutamate + ATP <=> L-Glutamyl-tRNA(Glu) + Diphosphate + AMP (R05578, EC 6.1.1.17). Catalysed by glutamyl-tRNA synthetase: LOC104894457 (104894457), LOC104901478 (104901478), LOC104904094 (104904094).
L-Glutamyl-tRNA(Glu) <=> (S)-4-Amino-5-oxopentanoate. L-Glutamyl-tRNA(Glu) + NADPH + H+ <=> (S)-4-Amino-5-oxopentanoate + tRNA(Glu) + NADP+ (R04109, EC 1.2.1.70). Catalysed by glutamyl-tRNA reductase: 104905095.
(S)-4-Amino-5-oxopentanoate <=> 5-Aminolevulinate. 5-Aminolevulinate <=> (S)-4-Amino-5-oxopentanoate (R02272, EC 5.4.3.8). Catalysed by glutamate-1-semialdehyde 2,1-aminomutase: 104893849.
5-Aminolevulinate <=> Porphobilinogen. 2 5-Aminolevulinate <=> Porphobilinogen + 2 H2O (R00036, EC 4.2.1.24). Catalysed by porphobilinogen synthase: 104890959.
Porphobilinogen <=> Hydroxymethylbilane. 4 Porphobilinogen + H2O <=> Hydroxymethylbilane + 4 Ammonia (R00084, EC 2.5.1.61). Catalysed by hydroxymethylbilane synthase: 104887574.
Hydroxymethylbilane <=> Uroporphyrinogen III. Hydroxymethylbilane <=> Uroporphyrinogen III + H2O (R03165, EC 4.2.1.75). Catalysed by uroporphyrinogen-III synthase: 104898979.
Uroporphyrinogen III <=> Precorrin 2. 2 S-Adenosyl-L-methionine + Uroporphyrinogen III <=> 2 S-Adenosyl-L-homocysteine + Precorrin 2 (R03194, EC 2.1.1.107). Catalysed by uroporphyrin-III C-methyltransferase: 104884494.
Isocitrate <=> Glyoxylate. Isocitrate <=> Succinate + Glyoxylate (R00479, EC 4.1.3.1). Catalysed by isocitrate/methylisocitrate lyase: LOC104901757 (104901757).
Isocitrate <=> 2-Oxoglutarate. Isocitrate + NAD+ <=> 2-Oxoglutarate + CO2 + NADH + H+ (R00709, EC 1.1.1.41). Catalysed by isocitrate dehydrogenase (NAD+): LOC104897748 (104897748), LOC104898674 (104898674), LOC104903827 (104903827).
